Sulfur metabolism in Saccharomyces cerevisiae S288C
Subsystem of The Consensus Genome-Scale Metabolic Model of Yeast (hongzhonglu/digital_cell_course), a genome-scale metabolic model of Saccharomyces cerevisiae S288C. It holds 12 reactions and 11 genes.

- hydrogen cyanide + thiosulfate ⇌ 2 H+ + sulphite + thiocyanate in the mitochondrion. thiosulfate:cyanide sulfurtranserase (EC 2.8.1.1, 2.8.1.-), encoded by TUM1 or RDL1 or RDL2. added after new annotation (PR #142) | MetaNetX ID curated (PR #220) | model.S(606,3687) curated (PR #222)
- H2O + NAD + hypotaurine → H+ + NADH + taurine in the cytoplasm. hypotaurine:NAD+ oxidoreductase (EC 1.8.1.3), no gene assigned. added after the Biolog update (PR #149); rhea:17385;cysteamine S-phosphate_P Source
- FMNH2 + oxygen + 2-hydroxyethane-1-sulfonate → FMN + glycolaldehyde + 2 H+ + H2O + sulphite in the cytoplasm. FMNH2-dependent alkanesulfonate monooxygenase (EC 1.14.14.5), no gene assigned. added after the Biolog update (PR #149); rhea:29715;2-hydroxyethane-1-sulfonate_S Source | model.S(601,3793) curated (PR #222)
- 4 H+ + 3 NADPH + sulphite → 3 H2O + hydrogen sulfide + 3 NADP(+) in the cytoplasm. sulfite reductase (NADPH2) (EC 1.8.1.2), encoded by MET10 and MET5. model.S(601,786) curated (PR #222)
- hydrogen sulfide + 2 oxygen → H+ + sulphate in the cytoplasm. Hydrogen sulfide oxidation, no gene assigned. added after the Biolog update (PR #149); general sulfur metabolism_S Source
- ADP + H+ + sulphate → 5'-adenylyl sulfate + phosphate in the cytoplasm. sulfate adenylyltransferase (ADP) (EC 2.7.7.5, 2.7.7.53), encoded by APA1. PMID 2556364.
- 5'-adenylyl sulfate + ATP → 3'-phospho-5'-adenylyl sulfate + ADP + H+ in the cytoplasm. adenylyl-sulfate kinase (EC 2.7.1.25), encoded by MET14. PMID 1654509.
- 3'-phospho-5'-adenylyl sulfate + TRX1 → adenosine 3',5'-bismonophosphate + H+ + sulphite + TRX1 disulphide in the cytoplasm. phosphoadenylyl-sulfate reductase (thioredoxin) (EC 1.8.4.8), encoded by (TRX2 and MET16) or (TRX1 and MET16). PMID 2203779. model.S(601,680) curated (PR #222)
- adenosine 3',5'-bismonophosphate + H2O → AMP + phosphate in the cytoplasm. 3',5'-bisphosphate nucleotidase (EC 3.1.3.7), encoded by MET22. PMID 7809627.
- TRX1 + 3-mercaptopyruvate ⇌ hydrogen sulfide + pyruvate + TRX1 disulphide in the cytoplasm. 3-mercaptopyruvate sulfurtransferase (EC 2.8.1.2), encoded by TUM1. Sulfur volatiles curation (PR #296)
- H2O + trithionate ⇌ sulphate + thiosulfate in the cytoplasm. trithionate thiosulfohydrolase (EC 3.12.1.1), no gene assigned. Sulfur volatiles curation (PR #296)
- 2-oxoglutarate + L-cysteine ⇌ L-glutamate + 3-mercaptopyruvate in the cytoplasm. L-cysteine:2-oxoglutarate aminotransferase (EC 2.6.1.1), no gene assigned. Sulfur volatiles curation (PR #296)